AGORA2 Pseudoalteromonas arctica A 37 1 2: Nucleotide interconversion
Organism: Pseudoalteromonas arctica A 37 1 2
55 reactions and 33 genes.
Reactions are grouped by the subsystem they have in other AGORA2 strains.

reaction | equation | compartment | EC | gene rule | PMID
ADK1: Adenylate Kinase | AMP + ATP <=> 2 ADP | cytoplasm | 2.7.4.3 | adk | -
ADK2: adenylate kinase (Inorganic triphosphate) | AMP + triphosphate(5-) <=> ADP + Diphosphate | cytoplasm | 2.7.4.3 | adk | -
ADNCYC: Adenylate Cyclase | ATP => 3,5-cyclic AMP(1-) + Diphosphate | cytoplasm | 4.6.1.1 | PARC_RS02435 or PARC_RS13330 or PARC_RS13330 or PARC_RS02435 | -
ADPRDP: ADPribose Diphosphatase | ADPribose + H2O => AMP + 2 H+ + alpha-D-Ribose 5-phosphate | cytoplasm | 3.6.1.13 | PARC_RS15015 | -
ADSS: Adenylosuccinate Synthase | L-aspartate + GTP + IMP => N6-(1,2-Dicarboxyethyl)-AMP + GDP + 2 H+ + phosphate | cytoplasm | 6.3.4.4 | PARC_RS16025 | -
AP4AH: Ap4A hydrolase | P(1),P(4)-bis(5-adenosyl) tetraphosphate(4-) + H2O => 2 ADP + 2 H+ | cytoplasm | 3.6.1.41 | PARC_RS02690 | -
BPNT: 3, 5-Bisphosphate Nucleotidase | H2O + adenosine 3,5-bismonophosphate(4-) => AMP + phosphate | cytoplasm | 3.1.3.7, 3.1.3.97 | cysQ or cysQ | -
CYTDK1: ATPcytidine 5-Phosphotransferase | ATP + Cytidine => ADP + CMP + H+ | cytoplasm | 2.7.1.213, 2.7.1.48 | udk | -
CYTDK2: cytidine kinase (GTP) | Cytidine + GTP => CMP + GDP + H+ | cytoplasm | 2.7.1.213, 2.7.1.48 | udk | -
CYTK1: Cytidylate Kinase (CMP) | ATP + CMP <=> ADP + CDP | cytoplasm | 2.7.4.14, 2.7.4.25 | cmk | -
NDPK3: Nucleoside-Diphosphate Kinase (ATP:CDP) | ATP + CDP <=> ADP + CTP | cytoplasm | 2.7.4.6 | ndk | -
DCTPD2: dCTP deaminase | CTP + H2O + H+ => Ammonium + UTP | cytoplasm | 3.5.4.13 | dcd | -
CTPS1: CTP Synthase (NH3) | ATP + Ammonium + UTP => ADP + CTP + 2 H+ + phosphate | cytoplasm | 6.3.4.2 | pyrG | -
CYTDK4: UTPcytidine 5-phosphotransferase | Cytidine + UTP => CMP + H+ + UDP | cytoplasm | 2.7.1.48 | udk | -
NDPK2: Nucleoside-Diphosphate Kinase (ATP:UDP) | ATP + UDP <=> ADP + UTP | cytoplasm | 2.7.4.6 | ndk | -
RNDR3: Ribonucleoside-Diphosphate Reductase (CDP) | CDP + Reduced thioredoxin => dCDP + H2O + Oxidized thioredoxin | cytoplasm | 1.17.4.1 | nrdB or nrdA | -
CYTK2: Cytidylate Kinase (dCMP) | ATP + dCMP <=> ADP + dCDP | cytoplasm | 2.7.4.13, 2.7.4.14, 2.7.4.25 | cmk | -
NDPK7: Nucleoside-Diphosphate Kinase (ATP:dCDP) | ATP + dCDP <=> ADP + dCTP | cytoplasm | 2.7.4.6 | ndk | -
DCTPD: dCTP deaminase | dCTP + H2O + H+ => dUTP + Ammonium | cytoplasm | 3.5.4.13 | dcd | -
NDPK6: Nucleoside-Diphosphate Kinase (ATP:dUDP) | ATP + dUDP <=> ADP + dUTP | cytoplasm | 2.7.4.6 | ndk | -
DGK1: Deoxyguanylate Kinase (dGMP:ATP) | ATP + dGMP <=> ADP + dGDP | cytoplasm | 2.7.4.12, 2.7.4.13, 2.7.4.8 | gmk | -
NDPK5: Nucleoside-Diphosphate Kinase (ATP:dGDP) | ATP + dGDP <=> ADP + dGTP | cytoplasm | 2.7.4.6 | ndk | -
DURIK1: Deoxyuridine Kinase (ATP:Deoxyuridine) | ATP + Deoxyuridine => ADP + dUMP + H+ | cytoplasm | 2.7.1.145, 2.7.1.21 | PARC_RS19385 | -
TMDS: Thymidylate Synthase | dUMP + 5,10-Methylenetetrahydrofolate => 7,8-Dihydrofolate + dTMP | cytoplasm | 2.1.1.45 | PARC_RS04440 | -
DTMPK: DTMP Kinase | ATP + dTMP => ADP + dTDP | cytoplasm | 2.7.4.12, 2.7.4.13, 2.7.4.9 | tmk | -
NDPK4: Nucleoside-Diphosphate Kinase (ATP:dTDP) | ATP + dTDP <=> ADP + dTTP | cytoplasm | 2.7.4.6 | ndk | -
DURIPP: Deoxyuridine Phosphorylase | Deoxyuridine + phosphate <=> 2-Deoxy-D-ribose 1-phosphate + uracil | cytoplasm | 2.4.2.1, 2.4.2.2, 2.4.2.3, 2.4.2.4 | deoD or PARC_RS01545 | -
GTPDPDP: guanosine-5-triphosphate,3-diphosphate diphosphatase | Guanosine 3-diphosphate 5-triphosphate + H2O => H+ + phosphate + Guanosine 3,5-bis(diphosphate) | cytoplasm | 3.6.1.40 | gppA | -
PPGPPDP: guanosine-3,5-bis(diphosphate) 3-diphosphatase | H2O + Guanosine 3,5-bis(diphosphate) => GDP + Diphosphate | cytoplasm | 3.1.7.2 | relA or spoT | -
HXAND: hypoxanthine dehydrogenase | H2O + Hypoxanthine + NAD+ => H+ + NADH + Xanthine | cytoplasm | 1.17.1.4 | xdhB or xdhA or xdhA | -
PUNP7: Purine-Nucleoside Phosphorylase (Xanthosine) | phosphate + xanthosine <=> alpha-D-Ribose 1-phosphate + Xanthine | cytoplasm | 2.4.2.-, 2.4.2.1 | deoD or PARC_RS01545 | -
PUNP1: Purine-Nucleoside Phosphorylase (Adenosine) | Adenosine + phosphate <=> Adenine + alpha-D-Ribose 1-phosphate | cytoplasm | 2.4.2.1 | PARC_RS01545 or deoD | -
IMPD: IMP Dehydrogenase | H2O + IMP + NAD+ => H+ + NADH + Xanthosine 5-phosphate | cytoplasm | 1.1.1.205 | guaB | -
GMPS2: GMP Synthase | ATP + L-glutamine + H2O + Xanthosine 5-phosphate => AMP + L-glutamate + GMP + 2 H+ + Diphosphate | cytoplasm | 6.3.5.2 | - | -
GK1: Guanylate Kinase (GMP:ATP) | ATP + GMP <=> ADP + GDP | cytoplasm | 2.7.4.8 | gmk | -
GK2: guanylate kinase (GMPdATP) | dATP + GMP <=> dADP + GDP | cytoplasm | 2.7.4.8 | gmk | -
NDPK8: Nucleoside-Diphosphate Kinase (ATP:dADP) | ATP + dADP <=> ADP + dATP | cytoplasm | 2.7.4.6 | ndk | -
r0345: ATP:AMP Phosphotransferase Ec:2.7.4.11 | ATP + dAMP(2-) <=> ADP + dADP | cytoplasm | 2.7.4.11 | adk | -
NTD9: 5-Nucleotidase (GMP) | GMP + H2O => Guanosine + phosphate | cytoplasm | 3.1.3.5 | PARC_RS12795 or ushA | -
GSNK: guanosine kinase | ATP + Guanosine => ADP + GMP + H+ | cytoplasm | 2.7.1.73 | PARC_RS13855 | -
NTD10: 5-Nucleotidase (XMP) | H2O + Xanthosine 5-phosphate => phosphate + xanthosine | cytoplasm | 3.1.3.5 | PARC_RS12795 or ushA | -
NDPK1: Nucleoside-Diphosphate Kinase (ATP:GDP) | ATP + GDP <=> ADP + GTP | cytoplasm | 2.7.4.6 | ndk | -
NTD6: 5-Nucleotidase (dAMP) | dAMP(2-) + H2O => 2-deoxyadenosine + phosphate | cytoplasm | 3.1.3.5, 3.1.3.89 | ushA or PARC_RS12795 | -
DADA: Deoxyadenosine Deaminase | 2-deoxyadenosine + H2O + H+ => Deoxyinosine + Ammonium | cytoplasm | 3.5.4.4 | add | -
NTD7: 5-Nucleotidase (AMP) | AMP + H2O => Adenosine + phosphate | cytoplasm | 3.1.3.5 | PARC_RS12795 or ushA | -
NTD8: 5-Nucleotidase (dGMP) | dGMP + H2O => Deoxyguanosine + phosphate | cytoplasm | 3.1.3.5, 3.1.3.89 | ushA or PARC_RS12795 | -
RNDR1: Ribonucleoside-Diphosphate Reductase (ADP) | ADP + Reduced thioredoxin => dADP + H2O + Oxidized thioredoxin | cytoplasm | 1.17.4.1 | nrdB or nrdA | -
RNDR2: Ribonucleoside-Diphosphate Reductase (GDP) | GDP + Reduced thioredoxin => dGDP + H2O + Oxidized thioredoxin | cytoplasm | 1.17.4.1 | nrdB or nrdA | -
RNDR4: Ribonucleoside-Diphosphate Reductase (UDP) | Reduced thioredoxin + UDP => dUDP + H2O + Oxidized thioredoxin | cytoplasm | 1.17.4.1 | nrdB or nrdA | -
SADT: Sulfate Adenylyltransferase | ATP + H+ + sulfate => 5-adenylyl sulfate(2-) + Diphosphate | cytoplasm | 2.7.7.4 | cysD or cysN | -
ADSK: Adenylyl-Sulfate Kinase | 5-adenylyl sulfate(2-) + ATP => ADP + H+ + Phosphoadenosine phosphosulfate | cytoplasm | 2.7.1.25 | cysC | -
TMDK1: Thymidine Kinase (ATP:Thymidine) | ATP + Thymidine => ADP + dTMP + H+ | cytoplasm | 2.7.1.145, 2.7.1.21 | PARC_RS19385 | -
UMPK: UMP Kinase | ATP + UMP <=> ADP + UDP | cytoplasm | 2.7.4.14, 2.7.4.22, 2.7.4.4 | - | -
CYTDK3: ITPcytidine 5-phosphotransferase | Cytidine + ITP(3-) => CMP + H+ + IDP(3-) | cytoplasm | 2.7.4.14 | cmk | -
NDPK9: Nucleoside-Diphosphate Kinase (ATP:IDP) | ATP + IDP(3-) <=> ADP + ITP(3-) | cytoplasm | 2.7.4.6 | ndk | -